Lactobacillus salivarius strain AH43348 (Tjmoutinho/Lactobacillus): Porphyrin and chlorophyll metabolism
Organism: Ligilactobacillus salivarius
16 reactions and 2 genes.
The model file names no subsystems; reactions are grouped by the subsystem or pathway that their identifiers have in BiGG, VMH, KEGG or MetaCyc, so a group may be only a fragment of its pathway.

1. cobyrinate:L-glutamine amido-ligase (ADP-forming), EC 6.3.5.11
   2 H2O + 2 ATP + 2 L-Glutamine + Cobyrinate <-> 2 ADP + 2 Phosphate + 2 L-Glutamate + 2 H+ + Cob(II)yrinate diamide  (cytosol)
   Genes: 1624__SBML_DOTDSBML_DOT__peg_._29

2. L-Glutamate:tRNA(Glu) ligase (AMP-forming), EC 6.1.1.17, 6.1.1.24
   ATP + L-Glutamate + tRNA-Glu -> PPi + AMP + H+ + L-Glutamyl-tRNA-Glu  (cytosol)
   Genes: 1624__SBML_DOTDSBML_DOT__peg_._929

3. Nicotinate-nucleotide:dimethylbenzimidazole phospho-D-ribosyltransferase, EC 2.4.2.21
   Nicotinate ribonucleotide + Dimethylbenzimidazole -> H+ + Niacin + alpha-Ribazole 5'-phosphate  (cytosol)

4. alpha-ribazole 5-phosphate phosphatase, EC 3.1.3.73
   H2O + alpha-Ribazole 5'-phosphate -> Phosphate + alpha-Ribazole  (cytosol)

5. Adenosylcobalamin 5'-phosphate synthase, EC 2.7.8.26
   alpha-Ribazole + Adenosylcobinamide-GDP -> H+ + GMP + Calomide  (cytosol)

6. protoheme ferro-lyase (protoporphyrin-forming), EC 4.99.1.1
   Heme + 2 H+ -> Protoporphyrin + Fe2+  (cytosol)

7. Protoporphyrinogen-IX:oxygen oxidoreductase, EC 1.3.3.4
   6 H2O + 2 Protoporphyrin -> 3 O2 + 2 ProtoporphyrinogenIX  (cytosol)

8. Coproporphyrinogen:oxygen oxidoreductase(decarboxylating), EC 1.3.3.3
   2 H2O + 2 CO2 + ProtoporphyrinogenIX -> O2 + 2 H+ + CoproporphyrinogenIII  (cytosol)

9. Uroporphyrinogen-III carboxy-lyase, EC 4.1.1.37
   4 CO2 + CoproporphyrinogenIII -> 4 H+ + UroporphyrinogenIII  (cytosol)

10. S-Adenosyl-L-methionine:uroporphyrin-III C-methyltransferase, EC 2.1.1.107
   2 S-Adenosyl-L-methionine + UroporphyrinogenIII -> 2 S-Adenosyl-homocysteine + H+ + Precorrin 2  (cytosol)

11. S-Adenosyl-L-methionine:uroporphyrin-III C-methyltransferase, EC 1.3.1.76
   NAD + Precorrin 2 -> NADH + 2 H+ + Sirohydrochlorin  (cytosol)

12. S-Adenosyl-L-methionine:uroporphyrin-III C-methyltransferase, EC 4.99.1.4
   Sirohydrochlorin + Fe2+ -> 2 H+ + Siroheme  (cytosol)

13. ATP:cobinamide Cobeta-adenosyltransferase, EC 2.5.1.17
   ATP + H+ + Cobinamide -> Triphosphate + Adenosyl cobinamide  (cytosol)

14. Adenosyl cobinamide kinase, EC 2.7.1.156
   ATP + Adenosyl cobinamide -> ADP + H+ + Adenosyl cobinamide phosphate  (cytosol)

15. Adenosyl cobinamide phosphate guanyltransferase, EC 2.7.7.62
   GTP + Adenosyl cobinamide phosphate -> PPi + H+ + Adenosylcobinamide-GDP  (cytosol)

16. Fe(II):oxygen oxidoreductase, EC 1.16.3.1
   2 H2O + 4 fe3 -> O2 + 4 H+ + 4 Fe2+  (cytosol)

Genes: 1624__SBML_DOTDSBML_DOT__peg_._929, 1624__SBML_DOTDSBML_DOT__peg_._29